# Metabolic pathways - Streptomyces liliifuscus (part 6 of 10)
KEGG pathway slf01100
Organism: Streptomyces liliifuscus (Prokaryotes > Bacteria > Actinomycetota > Streptomyces)
Derived from the reference map by orthology, which does not show that the pathway is active here.

## Further reactions
* Acetoacetyl-[acp] <=> (3R)-3-Hydroxybutanoyl-[acyl-carrier protein]. (3R)-3-Hydroxybutanoyl-[acyl-carrier protein] + NADP+ <=> Acetoacetyl-[acp] + NADPH + H+ (R04533, EC 1.1.1.100). Catalysed by 3-oxoacyl-[acyl-carrier protein] reductase: fabG (JEQ17_03845), JEQ17_07140, JEQ17_10940, JEQ17_13685, JEQ17_20350, fabG (JEQ17_24400), JEQ17_26810, JEQ17_34395, JEQ17_35825, fabG (JEQ17_35960), fabG (JEQ17_39130), JEQ17_39475, JEQ17_49330.
* Butyryl-[acp] + Malonyl-[acyl-carrier protein] <=> 3-Oxohexanoyl-[acp]. Butyryl-[acp] + Malonyl-[acyl-carrier protein] <=> 3-Oxohexanoyl-[acp] + CO2 + Acyl-carrier protein (R04952, EC 2.3.1.179). Catalysed by 3-oxoacyl-[acyl-carrier-protein] synthase II: JEQ17_24440, JEQ17_32045.
* 3-Oxohexanoyl-[acp] <=> (3R)-3-Hydroxyhexanoyl-[acyl-carrier protein]. (3R)-3-Hydroxyhexanoyl-[acyl-carrier protein] + NADP+ <=> 3-Oxohexanoyl-[acp] + NADPH + H+ (R04953, EC 1.1.1.100). Catalysed by 3-oxoacyl-[acyl-carrier protein] reductase: fabG, JEQ17_07140, JEQ17_10940, JEQ17_13685, JEQ17_20350, JEQ17_26810, JEQ17_34395, JEQ17_35825, JEQ17_39475, JEQ17_49330.
* Hexanoyl-[acp] + Malonyl-[acyl-carrier protein] <=> 3-Oxooctanoyl-[acp]. Hexanoyl-[acp] + Malonyl-[acyl-carrier protein] <=> 3-Oxooctanoyl-[acp] + CO2 + Acyl-carrier protein (R04957, EC 2.3.1.179). Catalysed by 3-oxoacyl-[acyl-carrier-protein] synthase II: JEQ17_24440, JEQ17_32045.
* 3-Oxooctanoyl-[acp] <=> (3R)-3-Hydroxyoctanoyl-[acyl-carrier protein]. (3R)-3-Hydroxyoctanoyl-[acyl-carrier protein] + NADP+ <=> 3-Oxooctanoyl-[acp] + NADPH + H+ (R04536, EC 1.1.1.100). Catalysed by 3-oxoacyl-[acyl-carrier protein] reductase: fabG, JEQ17_07140, JEQ17_10940, JEQ17_13685, JEQ17_20350, JEQ17_26810, JEQ17_34395, JEQ17_35825, JEQ17_39475, JEQ17_49330.
* Octanoyl-[acp] + Malonyl-[acyl-carrier protein] <=> 3-Oxodecanoyl-[acp]. Octanoyl-[acp] + Malonyl-[acyl-carrier protein] <=> 3-Oxodecanoyl-[acp] + CO2 + Acyl-carrier protein (R04960, EC 2.3.1.179). Catalysed by 3-oxoacyl-[acyl-carrier-protein] synthase II: JEQ17_24440, JEQ17_32045.
* 3-Oxodecanoyl-[acp] <=> (3R)-3-Hydroxydecanoyl-[acyl-carrier protein]. (3R)-3-Hydroxydecanoyl-[acyl-carrier protein] + NADP+ <=> 3-Oxodecanoyl-[acp] + NADPH (R04534, EC 1.1.1.100). Catalysed by 3-oxoacyl-[acyl-carrier protein] reductase: fabG, JEQ17_07140, JEQ17_10940, JEQ17_13685, JEQ17_20350, JEQ17_26810, JEQ17_34395, JEQ17_35825, JEQ17_39475, JEQ17_49330.
* Decanoyl-[acp] + Malonyl-[acyl-carrier protein] <=> 3-Oxododecanoyl-[acp]. Decanoyl-[acp] + Malonyl-[acyl-carrier protein] <=> 3-Oxododecanoyl-[acp] + CO2 + Acyl-carrier protein (R04963, EC 2.3.1.179). Catalysed by 3-oxoacyl-[acyl-carrier-protein] synthase II: JEQ17_24440, JEQ17_32045.
* 3-Oxododecanoyl-[acp] <=> (3R)-3-Hydroxydodecanoyl-[acyl-carrier protein]. (3R)-3-Hydroxydodecanoyl-[acyl-carrier protein] + NADP+ <=> 3-Oxododecanoyl-[acp] + NADPH + H+ (R04964, EC 1.1.1.100). Catalysed by 3-oxoacyl-[acyl-carrier protein] reductase: fabG, JEQ17_07140, JEQ17_10940, JEQ17_13685, JEQ17_20350, JEQ17_26810, JEQ17_34395, JEQ17_35825, JEQ17_39475, JEQ17_49330.
* Dodecanoyl-[acyl-carrier protein] + Malonyl-[acyl-carrier protein] <=> 3-Oxotetradecanoyl-[acp]. Dodecanoyl-[acyl-carrier protein] + Malonyl-[acyl-carrier protein] <=> 3-Oxotetradecanoyl-[acp] + CO2 + Acyl-carrier protein (R04726, EC 2.3.1.179). Catalysed by 3-oxoacyl-[acyl-carrier-protein] synthase II: JEQ17_24440, JEQ17_32045.
* 3-Oxotetradecanoyl-[acp] <=> (3R)-3-Hydroxytetradecanoyl-[acyl-carrier protein]. (3R)-3-Hydroxytetradecanoyl-[acyl-carrier protein] + NADP+ <=> 3-Oxotetradecanoyl-[acp] + NADPH + H+ (R04566, EC 1.1.1.100). Catalysed by 3-oxoacyl-[acyl-carrier protein] reductase: fabG, JEQ17_07140, JEQ17_10940, JEQ17_13685, JEQ17_20350, JEQ17_26810, JEQ17_34395, JEQ17_35825, JEQ17_39475, JEQ17_49330.
* Tetradecanoyl-[acp] + Malonyl-[acyl-carrier protein] <=> 3-Oxohexadecanoyl-[acp]. Tetradecanoyl-[acp] + Malonyl-[acyl-carrier protein] <=> 3-Oxohexadecanoyl-[acp] + CO2 + Acyl-carrier protein (R04968, EC 2.3.1.179). Catalysed by 3-oxoacyl-[acyl-carrier-protein] synthase II: JEQ17_24440, JEQ17_32045.
* 3-Oxohexadecanoyl-[acp] <=> (3R)-3-Hydroxypalmitoyl-[acyl-carrier protein]. (3R)-3-Hydroxypalmitoyl-[acyl-carrier protein] + NADP+ <=> 3-Oxohexadecanoyl-[acp] + NADPH + H+ (R04543, EC 1.1.1.100). Catalysed by 3-oxoacyl-[acyl-carrier protein] reductase: fabG, JEQ17_07140, JEQ17_10940, JEQ17_13685, JEQ17_20350, JEQ17_26810, JEQ17_34395, JEQ17_35825, JEQ17_39475, JEQ17_49330.
* 3-Oxopropanoate <=> 3-Hydroxypropanoate. 3-Hydroxypropanoate + NADP+ <=> 3-Oxopropanoate + NADPH + H+ (R09289, EC 1.1.1.-). Catalysed by 3-hydroxypropanoate dehydrogenase: JEQ17_17265.
* 3-Hydroxypropionyl-CoA <=> Propenoyl-CoA. 3-Hydroxypropionyl-CoA <=> Propenoyl-CoA + H2O (R03045, EC 4.2.1.17). Catalysed by enoyl-CoA hydratase: JEQ17_15230; 3-hydroxyacyl-CoA dehydrogenase / enoyl-CoA hydratase / 3-hydroxybutyryl-CoA epimerase: JEQ17_08880.
* Long-chain trans-2-enoyl-[acyl-carrier protein] => Long-chain acyl-[acyl-carrier protein]. Long-chain acyl-[acyl-carrier protein] + NAD+ <=> Long-chain trans-2-enoyl-[acyl-carrier protein] + NADH + H+ (R13261, EC 1.3.1.118). Catalysed by meromycolic acid enoyl-[acyl-carrier protein] reductase: fabI (JEQ17_35965).
* Very-long-chain trans-2-enoyl-[acyl-carrier protein] => Very-long-chain acyl-[acyl-carrier protein]. Very-long-chain acyl-[acyl-carrier protein] + NAD+ <=> Very-long-chain trans-2-enoyl-[acyl-carrier protein] + NADH + H+ (R13265, EC 1.3.1.118). Catalysed by meromycolic acid enoyl-[acyl-carrier protein] reductase: fabI.
* Ultra-long-chain mono-unsaturated trans-2-enoyl-[acyl-carrier protein] <=> Ultra-long-chain mono-unsaturated acyl-[acyl-carrier protein]. Ultra-long-chain mono-unsaturated acyl-[acyl-carrier protein] + NAD+ <=> Ultra-long-chain mono-unsaturated trans-2-enoyl-[acyl-carrier protein] + NADH + H+ (R13269, EC 1.3.1.118). Catalysed by meromycolic acid enoyl-[acyl-carrier protein] reductase: fabI.
* Ultra-long-chain di-unsaturated trans-2-enoyl-[acyl-carrier protein] <=> Ultra-long-chain di-unsaturated acyl-[acyl-carrier protein]. Ultra-long-chain di-unsaturated acyl-[acyl-carrier protein] + NAD+ <=> Ultra-long-chain di-unsaturated trans-2-enoyl-[acyl-carrier protein] + NADH + H+ (R13273, EC 1.3.1.118). Catalysed by meromycolic acid enoyl-[acyl-carrier protein] reductase: fabI.
* 2-Hydroxymuconate semialdehyde <=> 2-Hydroxymuconate. 2-Hydroxymuconate semialdehyde + NAD+ + H2O <=> 2-Hydroxymuconate + NADH + H+ (R02762, EC 1.2.1.85). Catalysed by aminomuconate-semialdehyde/2-hydroxymuconate-6-semialdehyde dehydrogenase: JEQ17_41615.
* 2-Hydroxymuconate <=> gamma-Oxalocrotonate (R03966, EC 5.3.2.6). Catalysed by 4-oxalocrotonate tautomerase: JEQ17_07145.
* 2-Hydroxy-5-methyl-cis,cis-muconic semialdehyde <=> 2-Hydroxy-5-methyl-cis,cis-muconate. 2-Hydroxy-5-methyl-cis,cis-muconic semialdehyde + NAD+ + H2O <=> 2-Hydroxy-5-methyl-cis,cis-muconate + NADH + H+ (R05353, EC 1.2.1.85). Catalysed by aminomuconate-semialdehyde/2-hydroxymuconate-6-semialdehyde dehydrogenase: JEQ17_41615.
* 2-Hydroxy-5-methyl-cis,cis-muconate <=> 2-Oxo-5-methyl-cis-muconate (R05389, EC 5.3.2.6). Catalysed by 4-oxalocrotonate tautomerase: JEQ17_07145.
* OPC8-CoA <=> trans-2-Enoyl-OPC8-CoA. OPC8-CoA + FAD <=> trans-2-Enoyl-OPC8-CoA + FADH2 (R07888, EC 1.3.3.6). Catalysed by acyl-CoA oxidase: JEQ17_19940.
* 3-Oxo-OPC8-CoA <=> OPC6-CoA. OPC6-CoA + Acetyl-CoA <=> CoA + 3-Oxo-OPC8-CoA (R07891, EC 2.3.1.16). Catalysed by acetyl-CoA acyltransferase: JEQ17_12645, JEQ17_32500, JEQ17_39230.
* OPC6-CoA <=> trans-2-Enoyl-OPC6-CoA. OPC6-CoA + FAD <=> trans-2-Enoyl-OPC6-CoA + FADH2 (R07892, EC 1.3.3.6). Catalysed by acyl-CoA oxidase: JEQ17_19940.
* 3-Oxo-OPC6-CoA <=> OPC4-CoA. OPC4-CoA + Acetyl-CoA <=> CoA + 3-Oxo-OPC6-CoA (R07895, EC 2.3.1.16). Catalysed by acetyl-CoA acyltransferase: JEQ17_12645, JEQ17_32500, JEQ17_39230.
* OPC4-CoA <=> trans-2-Enoyl-OPC4-CoA. OPC4-CoA + FAD <=> trans-2-Enoyl-OPC4-CoA + FADH2 (R07896, EC 1.3.3.6). Catalysed by acyl-CoA oxidase: JEQ17_19940.
* 3-Oxo-OPC4-CoA <=> (+)-7-Isojasmonic acid CoA. (+)-7-Isojasmonic acid CoA + Acetyl-CoA <=> CoA + 3-Oxo-OPC4-CoA (R07899, EC 2.3.1.16). Catalysed by acetyl-CoA acyltransferase: JEQ17_12645, JEQ17_32500, JEQ17_39230.
* (2S)-Ethylmalonyl-CoA <=> (2R)-Ethylmalonyl-CoA (R09979, EC 5.1.99.1). Catalysed by methylmalonyl-CoA/ethylmalonyl-CoA epimerase: mce.
* (2R)-Ethylmalonyl-CoA <=> (2S)-Methylsuccinyl-CoA (R09292, EC 5.4.99.63). Catalysed by ethylmalonyl-CoA mutase: JEQ17_10575.
* D-Erythrose 4-phosphate + Glycerone phosphate <=> Sedoheptulose 1,7-bisphosphate. Sedoheptulose 1,7-bisphosphate <=> Glycerone phosphate + D-Erythrose 4-phosphate (R01829, EC 4.1.2.13). Catalysed by fructose-bisphosphate aldolase, class II: fbaA, JEQ17_42640.
* Geranylgeranyl diphosphate <=> Prephytoene diphosphate. 2 Geranylgeranyl diphosphate <=> Diphosphate + Prephytoene diphosphate (R02065, EC 2.5.1.32). Catalysed by 15-cis-phytoene synthase: JEQ17_07120, hpnD (JEQ17_08710).
* Prephytoene diphosphate <=> 15-cis-Phytoene. Prephytoene diphosphate <=> Diphosphate + 15-cis-Phytoene (R04218, EC 2.5.1.32). Catalysed by 15-cis-phytoene synthase: JEQ17_07120, hpnD.
* trans-Anhydromevalonate 5-phosphate <=> Isopentenyl phosphate. trans-Anhydromevalonate 5-phosphate <=> Isopentenyl phosphate + CO2 (R12895, EC 4.1.1.126). Catalysed by flavin prenyltransferase: JEQ17_26775.
* Dolichyl phosphate D-mannose + [Protein]-L-serine <=> (Man)1 (Ser/Thr)1. Dolichyl phosphate D-mannose + [Protein]-L-serine <=> Dolichyl phosphate + G13027 (R07620, EC 2.4.1.109). Catalysed by dolichyl-phosphate-mannose-protein mannosyltransferase: JEQ17_19605, JEQ17_45565.
* (1R,6R)-6-Hydroxy-2-succinylcyclohexa-2,4-diene-1-carboxylate <=> 2-Succinylbenzoate. 2-Succinylbenzoate + H2O <=> (1R,6R)-6-Hydroxy-2-succinylcyclohexa-2,4-diene-1-carboxylate (R04031, EC 4.2.1.113). Catalysed by o-succinylbenzoate synthase: menC (JEQ17_28940).
* D-Glycerate <=> 2-Phospho-D-glycerate. D-Glycerate + ATP <=> 2-Phospho-D-glycerate + ADP (R08572, EC 2.7.1.165). Catalysed by glycerate 2-kinase: JEQ17_10635, JEQ17_33725.
* N6-(L-1,3-Dicarboxypropyl)-L-lysine <=> L-Lysine. N6-(L-1,3-Dicarboxypropyl)-L-lysine + NAD+ + H2O <=> L-Lysine + 2-Oxoglutarate + NADH + H+ (R00715, EC 1.5.1.7). Catalysed by saccharopine dehydrogenase (NAD+, L-lysine forming): JEQ17_09520.
* 2-Phosphoglycolate <=> Glycolate. 2-Phosphoglycolate + H2O <=> Glycolate + Orthophosphate (R01334, EC 3.1.3.18). Catalysed by phosphoglycolate phosphatase: JEQ17_21010, JEQ17_32875.
* Glycolate + Oxygen <=> Glyoxylate + Hydrogen peroxide (R00475, EC 1.1.3.15). Catalysed by glycolate dehydrogenase FAD-linked subunit: JEQ17_28985, JEQ17_43185.
* Malonyl-[acp] methyl ester <=> 3-Ketoglutaryl-[acp] methyl ester. Malonyl-[acp] methyl ester + Malonyl-[acyl-carrier protein] <=> 3-Ketoglutaryl-[acp] methyl ester + CO2 + Acyl-carrier protein (R10115, EC 2.3.1.179). Catalysed by 3-oxoacyl-[acyl-carrier-protein] synthase II: JEQ17_24440, JEQ17_32045.
* 3-Ketoglutaryl-[acp] methyl ester <=> 3-Hydroxyglutaryl-[acp] methyl ester. 3-Ketoglutaryl-[acp] methyl ester + NADPH + H+ <=> 3-Hydroxyglutaryl-[acp] methyl ester + NADP+ (R10116, EC 1.1.1.100). Catalysed by 3-oxoacyl-[acyl-carrier protein] reductase: fabG, JEQ17_07140, JEQ17_10940, JEQ17_13685, JEQ17_20350, JEQ17_26810, JEQ17_34395, JEQ17_35825, JEQ17_39475, JEQ17_49330.
* Glutaryl-[acp] methyl ester <=> 3-Ketopimeloyl-[acp] methyl ester. Glutaryl-[acp] methyl ester + Malonyl-[acyl-carrier protein] <=> 3-Ketopimeloyl-[acp] methyl ester + CO2 + Acyl-carrier protein (R10119, EC 2.3.1.179). Catalysed by 3-oxoacyl-[acyl-carrier-protein] synthase II: JEQ17_24440, JEQ17_32045.
* 3-Ketopimeloyl-[acp] methyl ester <=> 3-Hydroxypimeloyl-[acp] methyl ester. 3-Ketopimeloyl-[acp] methyl ester + NADPH + H+ <=> 3-Hydroxypimeloyl-[acp] methyl ester + NADP+ (R10120, EC 1.1.1.100). Catalysed by 3-oxoacyl-[acyl-carrier protein] reductase: fabG, JEQ17_07140, JEQ17_10940, JEQ17_13685, JEQ17_20350, JEQ17_26810, JEQ17_34395, JEQ17_35825, JEQ17_39475, JEQ17_49330.
* 4-Methoxy-2,2'-bipyrrole-5-carbaldehyde + 2-Methyl-3-n-amyl-pyrrole <=> Prodigiosin. 4-Methoxy-2,2'-bipyrrole-5-carbaldehyde + 2-Methyl-3-n-amyl-pyrrole + ATP <=> Prodigiosin + ADP + Orthophosphate (R11662). Catalysed by prodigiosin/undecylprodigiosin synthetase: JEQ17_02565.
* Uridine <=> alpha-D-Ribose 1-phosphate. Uridine + Orthophosphate <=> Uracil + alpha-D-Ribose 1-phosphate (R01876, EC 2.4.2.3). Catalysed by uridine phosphorylase: JEQ17_37055.
* D-Ribulose 1-phosphate <=> Glycerone phosphate. D-Ribulose 1-phosphate <=> Glycerone phosphate + Glycolaldehyde (R12696, EC 4.1.2.17). Catalysed by L-fuculose-phosphate aldolase: JEQ17_35750.
* Demethylmenaquinol <=> Menaquinol. Demethylmenaquinol + S-Adenosyl-L-methionine <=> Menaquinol + S-Adenosyl-L-homocysteine (R09736, EC 2.1.1.163). Catalysed by demethylmenaquinone methyltransferase / 2-methoxy-6-polyprenyl-1,4-benzoquinol methylase: JEQ17_00410, JEQ17_27195.
* UDP-glucose <=> UDP-glucuronate. UDP-glucose + H2O + 2 NAD+ <=> UDP-glucuronate + 2 NADH + 2 H+ (R00286, EC 1.1.1.22). Catalysed by UDPglucose 6-dehydrogenase: JEQ17_28250.
* D-Xylulose <=> D-Xylulose 5-phosphate. ATP + D-Xylulose <=> ADP + D-Xylulose 5-phosphate (R01639, EC 2.7.1.17). Catalysed by xylulokinase: JEQ17_07785, JEQ17_31650, xylB (JEQ17_40585).
* (GlcA)2 (GlcNAc)2 (S)2 <=> (GlcA)2 (GlcNAc)1 (S)2. G13038 + H2O <=> G13039 + N-Acetyl-D-glucosamine (R07816, EC 3.2.1.50). Catalysed by alpha-N-acetylglucosaminidase: JEQ17_45000.
* L-Galactose <=> L-Galactono-1,4-lactone. L-Galactose + NAD+ <=> L-Galactono-1,4-lactone + NADH + H+ (R07675, EC 1.1.1.122). Catalysed by D-threo-aldose 1-dehydrogenase: JEQ17_07590, JEQ17_26690, JEQ17_43765.
* Isopenicillin N <=> Penicillin N (R04147, EC 5.1.1.17). Catalysed by isopenicillin-N epimerase: JEQ17_04340.
* Oxaloacetate <=> L-Aspartate. L-Aspartate + 2-Oxoglutarate <=> Oxaloacetate + L-Glutamate (R00355, EC 2.6.1.1). Catalysed by aspartate aminotransferase: JEQ17_05020, JEQ17_27760, JEQ17_43620.
* Pyruvate <=> L-Alanine. L-Alanine + 2-Oxoglutarate <=> Pyruvate + L-Glutamate (R00258, EC 2.6.1.2). Catalysed by alanine-synthesizing transaminase: JEQ17_11030, JEQ17_17540.
* 5,10-Methylenetetrahydromethanopterin <=> 5-Methyl-5,6,7,8-tetrahydromethanopterin. 5,10-Methylenetetrahydromethanopterin + Reduced coenzyme F420 <=> 5-Methyl-5,6,7,8-tetrahydromethanopterin + Coenzyme F420 (R04464, EC 1.5.98.2). Catalysed by 5,10-methylenetetrahydromethanopterin reductase: JEQ17_44815.
* (6Z,9Z,12Z,15Z,18Z,21Z)-Tetracosahexaenoyl-CoA => (2E,6Z,9Z,12Z,15Z,18Z,21Z)-Tetracosaheptaenoyl-CoA. (6Z,9Z,12Z,15Z,18Z,21Z)-Tetracosahexaenoyl-CoA + Oxygen <=> (2E,6Z,9Z,12Z,15Z,18Z,21Z)-Tetracosaheptaenoyl-CoA + Hydrogen peroxide (R07934, EC 1.3.3.6). Catalysed by acyl-CoA oxidase: JEQ17_19940.
* (6Z,9Z,12Z,15Z,18Z)-Tetracosapentaenoyl-CoA => (2E,6Z,9Z,12Z,15Z,18Z)-Tetracosahexaenoyl-CoA. (6Z,9Z,12Z,15Z,18Z)-Tetracosapentaenoyl-CoA + Oxygen <=> (2E,6Z,9Z,12Z,15Z,18Z)-Tetracosahexaenoyl-CoA + Hydrogen peroxide (R07950, EC 1.3.3.6). Catalysed by acyl-CoA oxidase: JEQ17_19940.
* Glycine <=> 5-Aminolevulinate. Succinyl-CoA + Glycine <=> 5-Aminolevulinate + CoA + CO2 (R00830, EC 2.3.1.37). Catalysed by 5-aminolevulinate synthase: hemA (JEQ17_04690).
* Anthraniloyl-CoA <=> 2-Methylquinolin-4-ol. Anthraniloyl-CoA + 2 Malonyl-CoA <=> 2-Methylquinolin-4-ol + 3 CO2 + 3 CoA (R12049, EC 2.3.1.-). Catalysed by acyl carrier protein: JEQ17_06235, JEQ17_24450, JEQ17_32050.
* Indoleglycerol phosphate <=> Indole. Indoleglycerol phosphate <=> Indole + D-Glyceraldehyde 3-phosphate (R02340, EC 4.2.1.20). Catalysed by tryptophan synthase alpha chain: JEQ17_34300, JEQ17_49200; tryptophan synthase beta chain: trpB.
* Protomycinolide IV <=> Mycinamicin VIII. dTDP-D-desosamine + Protomycinolide IV <=> Mycinamicin VIII + dTDP (R10876, EC 2.4.1.-). Catalysed by protomycinolide IV desosaminyltransferase: JEQ17_40440.
* Acetate <=> Acetyl-CoA. ATP + Acetate + CoA <=> AMP + Diphosphate + Acetyl-CoA (R00235, EC 6.2.1.1). Catalysed by acetyl-CoA synthetase: JEQ17_11150, acs (JEQ17_25680).
* L-Gulonate <=> L-Gulono-1,4-lactone. L-Gulono-1,4-lactone + H2O <=> L-Gulonate (R02933, EC 3.1.1.17). Catalysed by gluconolactonase: JEQ17_04800.
* 5,10-Methylenetetrahydrofolate <=> 5-Methyltetrahydrofolate. 5-Methyltetrahydrofolate + NAD+ <=> 5,10-Methylenetetrahydrofolate + NADH + H+ (R07168, EC 1.5.1.54). Catalysed by methylenetetrahydrofolate reductase (NADH): metF (JEQ17_33945).
* 2-Oxo-3-hydroxy-4-phosphobutanoate <=> O-Phospho-4-hydroxy-L-threonine. O-Phospho-4-hydroxy-L-threonine + 2-Oxoglutarate <=> 2-Oxo-3-hydroxy-4-phosphobutanoate + L-Glutamate (R05085, EC 2.6.1.52). Catalysed by phosphoserine aminotransferase: serC.
* Pyridoxine phosphate <=> Pyridoxal phosphate. Pyridoxine phosphate + Oxygen <=> Hydrogen peroxide + Pyridoxal phosphate (R00278, EC 1.4.3.5). Catalysed by pyridoxamine 5'-phosphate oxidase: JEQ17_20515, pdxH (JEQ17_20725), JEQ17_44325.
* L-4-Hydroxyphenylglycine + L-Arginine + L-Serine <=> Nocardicin G. 5 ATP + 3 L-4-Hydroxyphenylglycine + L-Arginine + L-Serine + H2O <=> 5 AMP + 5 Diphosphate + Nocardicin G + L-4-Hydroxyphenylglycyl-L-arginine (R10880). Catalysed by MbtH protein: JEQ17_00660, JEQ17_08235.
* D-Galactonate <=> 2-Dehydro-3-deoxy-D-galactonate. D-Galactonate <=> 2-Dehydro-3-deoxy-D-galactonate + H2O (R03033, EC 4.2.1.6). Catalysed by galactonate dehydratase: JEQ17_31950, dgoD (JEQ17_46510).
* O-Phospho-L-serine <=> N-[(2S)-2-Amino-2-carboxyethyl]-L-glutamate. O-Phospho-L-serine + L-Glutamate <=> N-[(2S)-2-Amino-2-carboxyethyl]-L-glutamate + Orthophosphate (R11705, EC 2.5.1.140). Catalysed by N-(2-amino-2-carboxyethyl)-L-glutamate synthase: sbnA (JEQ17_11830).
* L-Lysine <=> Cadaverine. L-Lysine <=> Cadaverine + CO2 (R00462, EC 4.1.1.18). Catalysed by lysine decarboxylase: desA (JEQ17_29665).
* Thiamin monophosphate <=> Thiamine. Thiamin monophosphate + H2O <=> Thiamine + Orthophosphate (R02135, EC 3.1.3.100). Catalysed by ribosome biogenesis GTPase / thiamine phosphate phosphatase: rsgA (JEQ17_11490), rsgA (JEQ17_16490).
* L-Tryptophan <=> Tryptamine. L-Tryptophan <=> Tryptamine + CO2 (R00685, EC 4.1.1.105, 4.1.1.28). Catalysed by aromatic-L-amino-acid/L-tryptophan decarboxylase: JEQ17_47765.
* 2-trans,6-trans-Farnesal <=> Farnesoic acid. 2-trans,6-trans-Farnesal + NAD+ + H2O <=> Farnesoic acid + NADH + H+ (R08146, EC 1.2.1.3). Catalysed by aldehyde dehydrogenase (NAD+): JEQ17_04005, JEQ17_18085, JEQ17_25940, JEQ17_32400, JEQ17_36645, JEQ17_44625.
* Maleic acid <=> Fumarate (R01087, EC 5.2.1.1). Catalysed by maleate isomerase: JEQ17_29460.
* L-Threonine <=> 2-Oxobutanoate. L-Threonine <=> 2-Oxobutanoate + Ammonia (R00996, EC 4.3.1.19). Catalysed by threonine dehydratase: JEQ17_00695, JEQ17_02290, JEQ17_17665.
* (Gal)1 (GlcNAc)2 (S)1 <=> (Gal)1 (GlcNAc)1 (S)1. G13074 + H2O <=> G01391 + N-Acetyl-D-glucosamine (R07809, EC 3.2.1.52). Catalysed by hexosaminidase: JEQ17_07665, JEQ17_12485, JEQ17_18330, JEQ17_28875, JEQ17_29645.
* (Gal)1 (GlcNAc)2 (S)2 <=> (Gal)1 (GlcNAc)1 (S)1. G13073 + H2O <=> G01391 + N-Acetyl-D-glucosamine 6-sulfate (R07810, EC 3.2.1.52). Catalysed by hexosaminidase: JEQ17_07665, JEQ17_12485, JEQ17_18330, JEQ17_28875, JEQ17_29645.
* L-Cystathionine <=> L-Cysteine. L-Cystathionine + H2O <=> L-Cysteine + Ammonia + 2-Oxobutanoate (R01001, EC 4.4.1.1). Catalysed by cystathionine gamma-lyase: JEQ17_23255.
* 7,8-Dihydroneopterin 3'-triphosphate <=> 6-Pyruvoyltetrahydropterin. 7,8-Dihydroneopterin 3'-triphosphate <=> 6-Pyruvoyltetrahydropterin + Triphosphate (R04286, EC 4.2.3.12). Catalysed by 6-pyruvoyltetrahydropterin/6-carboxytetrahydropterin synthase: JEQ17_49070.
* N-Acetyl-D-mannosamine 6-phosphate <=> N-Acetylneuraminate 9-phosphate. N-Acetylneuraminate 9-phosphate + Orthophosphate <=> N-Acetyl-D-mannosamine 6-phosphate + Phosphoenolpyruvate + H2O (R04435, EC 2.5.1.56). Catalysed by N-acetylneuraminate synthase: JEQ17_18230.
* L-Tyrosine <=> Tyramine. L-Tyrosine <=> Tyramine + CO2 (R00736, EC 4.1.1.28). Catalysed by aromatic-L-amino-acid/L-tryptophan decarboxylase: JEQ17_47765.
* Very-long-chain acyl-CoA <=> Very-long-chain alpha-carboxyacyl-CoA. ATP + Very-long-chain acyl-CoA + HCO3- <=> ADP + Orthophosphate + Very-long-chain alpha-carboxyacyl-CoA (R13256, EC 6.4.1.-). Catalysed by acetyl-CoA/propionyl-CoA/long-chain acyl-CoA carboxylase, biotin carboxylase, biotin carboxyl carrier protein: JEQ17_17980; propionyl-CoA/long-chain acyl-CoA carboxylase carboxyl transferase subunit: JEQ17_17955; acyl-CoA carboxylase epsilon subunit: JEQ17_17960.
* Propanoyl-CoA <=> Propenoyl-CoA. Propanoyl-CoA + Oxygen <=> Propenoyl-CoA + Hydrogen peroxide (R12356, EC 1.3.3.6). Catalysed by acyl-CoA oxidase: JEQ17_19940.
* 3-Oxopropanoate <=> Acetyl-CoA. 3-Oxopropanoate + CoA + NAD+ <=> Acetyl-CoA + CO2 + NADH + H+ (R00705, EC 1.2.1.18, 1.2.1.27). Catalysed by malonate-semialdehyde dehydrogenase (acetylating) / methylmalonate-semialdehyde dehydrogenase: JEQ17_04965, mmsA (JEQ17_30055), JEQ17_39315.
* 3-Oxopropanoate <=> Acetyl-CoA. 3-Oxopropanoate + CoA + NADP+ <=> Acetyl-CoA + CO2 + NADPH + H+ (R00706, EC 1.2.1.18). Catalysed by malonate-semialdehyde dehydrogenase (acetylating) / methylmalonate-semialdehyde dehydrogenase: JEQ17_04965, mmsA, JEQ17_39315.
* (S)-DNPA <=> 6-Deoxydihydrokalafungin (R06695). Catalysed by enoyl reductase: JEQ17_28750.
* Reduced FMN <=> FMN. Reduced FMN + NAD+ <=> FMN + NADH + H+ (R05705, EC 1.5.1.-). Catalysed by flavin reductase ActVB: JEQ17_32925.
* 3,4-Dihydroxyphenylacetate <=> 2-Hydroxy-5-carboxymethylmuconate semialdehyde. 3,4-Dihydroxyphenylacetate + Oxygen <=> 2-Hydroxy-5-carboxymethylmuconate semialdehyde (R03303, EC 1.13.11.15). Catalysed by 3,4-dihydroxyphenylacetate 2,3-dioxygenase: JEQ17_41620.
* 2-Hydroxycyclohexane-1-carbonyl-CoA <=> 2-Oxocyclohexane-1-carbonyl-CoA. 2-Hydroxycyclohexane-1-carbonyl-CoA + NAD+ <=> 2-Oxocyclohexane-1-carbonyl-CoA + NADH + H+ (R05582, EC 1.1.1.-). Catalysed by 2-hydroxycyclohexanecarboxyl-CoA dehydrogenase: JEQ17_04015.
* (GalNAc)2 (GlcA)1 (S)1 <=> DWA-2. G13043 + H2O <=> DWA-2 + N-Acetylgalactosamine (R07824, EC 3.2.1.35). Catalysed by hyaluronoglucosaminidase: JEQ17_24350.
* Acetoacetate <=> (R)-3-Hydroxybutanoate. (R)-3-Hydroxybutanoate + NAD+ <=> Acetoacetate + NADH + H+ (R01361, EC 1.1.1.30). Catalysed by 3-hydroxybutyrate dehydrogenase: JEQ17_42790.
* dTDP-4-oxo-6-deoxy-D-glucose <=> dTDP-3,4-dioxo-2,6-dideoxy-D-glucose. dTDP-4-oxo-6-deoxy-D-glucose <=> dTDP-3,4-dioxo-2,6-dideoxy-D-glucose + H2O (R05518, EC 4.2.1.159). Catalysed by dTDP-4-dehydro-6-deoxy-alpha-D-glucopyranose 2,3-dehydratase: JEQ17_40470.
* dTDP-3,4-dioxo-2,6-dideoxy-D-glucose <=> dTDP-4-oxo-2,6-dideoxy-D-allose. dTDP-3,4-dioxo-2,6-dideoxy-D-glucose + NADPH + H+ <=> dTDP-4-oxo-2,6-dideoxy-D-allose + NADP+ (R11051, EC 1.1.1.-). Catalysed by NDP-hexose C3-ketoreductase / dTDP-4-oxo-2-deoxy-alpha-D-pentos-2-ene 2,3-reductase: JEQ17_40475.
* Uracil <=> (Z)-3-Ureidoacrylate peracid. Uracil + Reduced FMN + Oxygen <=> (Z)-3-Ureidoacrylate peracid + FMN (R09936, EC 1.14.99.46). Catalysed by pyrimidine oxygenase: rutA (JEQ17_05090).
* 3-Aminopropanal <=> beta-Alanine. 3-Aminopropanal + NAD+ + H2O <=> beta-Alanine + NADH + H+ (R00904, EC 1.2.1.3). Catalysed by aldehyde dehydrogenase (NAD+): JEQ17_04005, JEQ17_18085, JEQ17_25940, JEQ17_32400, JEQ17_36645, JEQ17_44625.
* L-Aspartate <=> (2S)-2-Nitrobutanedioate. L-Aspartate + 3 NADPH + 3 H+ + 3 Oxygen <=> (2S)-2-Nitrobutanedioate + 3 NADP+ + 4 H2O (R12907, EC 1.14.13.248). Catalysed by L-aspartate N-monooxygenase (nitrosuccinate-forming): JEQ17_24415, JEQ17_32250.
* (2S)-2-Nitrobutanedioate <=> Nitrite. (2S)-2-Nitrobutanedioate <=> Fumarate + Nitrite (R12947, EC 4.3.99.5). Catalysed by nitrosuccinate lyase: JEQ17_24410.
* 8-Amino-7-(carboxyamino)nonanoate <=> Dethiobiotin. 8-Amino-7-(carboxyamino)nonanoate + ATP <=> Dethiobiotin + ADP + Orthophosphate (R12934, EC 6.3.3.3). Catalysed by dethiobiotin synthetase: bioD.
* D-Glucose 1-phosphate <=> CDP-glucose. CTP + D-Glucose 1-phosphate <=> Diphosphate + CDP-glucose (R00956, EC 2.7.7.33). Catalysed by glucose-1-phosphate cytidylyltransferase: JEQ17_08475.
* UDP-N-acetyl-alpha-D-glucosamine <=> UDP-N-acetyl-2-amino-2-deoxy-D-glucuronate. UDP-N-acetyl-alpha-D-glucosamine + 2 NAD+ + H2O <=> UDP-N-acetyl-2-amino-2-deoxy-D-glucuronate + 2 NADH + 2 H+ (R00421, EC 1.1.1.136). Catalysed by UDP-N-acetyl-D-glucosamine dehydrogenase: JEQ17_18960.
* Decaprenol phosphate + UDP-N-acetyl-D-glucosamine <=> GlcNAc-pyrophosphoryldecaprenol. UDP-N-acetyl-D-glucosamine + Decaprenol phosphate <=> UMP + GlcNAc-pyrophosphoryldecaprenol (R12075, EC 2.7.8.35). Catalysed by UDP-GlcNAc:undecaprenyl-phosphate/decaprenyl-phosphate GlcNAc-1-phosphate transferase: JEQ17_15725.
* GDP-4-dehydro-6-deoxy-D-mannose <=> GDP-4-amino-4,6-dideoxy-alpha-D-mannose. GDP-4-amino-4,6-dideoxy-alpha-D-mannose + 2-Oxoglutarate <=> GDP-4-dehydro-6-deoxy-D-mannose + L-Glutamate (R10460, EC 2.6.1.102). Catalysed by perosamine synthetase: JEQ17_48970.
* 1D-myo-Inositol 3-phosphate <=> myo-Inositol. 1D-myo-Inositol 3-phosphate + H2O <=> myo-Inositol + Orthophosphate (R01187, EC 3.1.3.25). Catalysed by myo-inositol-1(or 4)-monophosphatase: JEQ17_13210, JEQ17_42320, JEQ17_48990.
* N4-Acetylaminobutanal <=> 4-Acetamidobutanoate. N4-Acetylaminobutanal + NAD+ + H2O <=> 4-Acetamidobutanoate + NADH + H+ (R05050, EC 1.2.1.3). Catalysed by aldehyde dehydrogenase (NAD+): JEQ17_04005, JEQ17_18085, JEQ17_25940, JEQ17_32400, JEQ17_36645, JEQ17_44625.
* gamma-Glutamyl-gamma-aminobutyraldehyde <=> 4-(L-gamma-Glutamylamino)butanoate. gamma-Glutamyl-gamma-aminobutyraldehyde + NAD+ + H2O <=> 4-(L-gamma-Glutamylamino)butanoate + NADH + H+ (R07417, EC 1.2.1.99). Catalysed by 4-(gamma-glutamylamino)butanal dehydrogenase: JEQ17_05345, JEQ17_41645, JEQ17_43590.
* gamma-Glutamyl-gamma-aminobutyraldehyde <=> 4-(L-gamma-Glutamylamino)butanoate. gamma-Glutamyl-gamma-aminobutyraldehyde + NADP+ + H2O <=> 4-(L-gamma-Glutamylamino)butanoate + NADPH + H+ (R07418, EC 1.2.1.99). Catalysed by 4-(gamma-glutamylamino)butanal dehydrogenase: JEQ17_05345, JEQ17_41645, JEQ17_43590.
* 5-Hydroxy-L-tryptophan <=> Serotonin. 5-Hydroxy-L-tryptophan <=> Serotonin + CO2 (R02701, EC 4.1.1.28). Catalysed by aromatic-L-amino-acid/L-tryptophan decarboxylase: JEQ17_47765.
* 1-Acyl-sn-glycerol 3-phosphate <=> Phosphatidate. Phosphatidate + CoA <=> 1-Acyl-sn-glycerol 3-phosphate + Acyl-CoA (R02241, EC 2.3.1.51). Catalysed by 1-acyl-sn-glycerol-3-phosphate acyltransferase: JEQ17_33850, JEQ17_36260, JEQ17_37850, JEQ17_39785.
* 1,2-Diacyl-sn-glycerol <=> Triacylglycerol. Triacylglycerol + CoA <=> 1,2-Diacyl-sn-glycerol + Acyl-CoA (R02251, EC 2.3.1.20). Catalysed by wax synthase / diacylglycerol O-acyltransferase: JEQ17_07710.
* 2-Hydroxy-5-methyl-1-naphthoate <=> 2,7-Dihydroxy-5-methyl-1-naphthoate. 2-Hydroxy-5-methyl-1-naphthoate + 2 Reduced ferredoxin + 2 H+ + Oxygen <=> 2,7-Dihydroxy-5-methyl-1-naphthoate + 2 Oxidized ferredoxin + H2O (R10796, EC 1.14.15.31). Catalysed by 2-hydroxy-5-methyl-1-naphthoate 7-hydroxylase: JEQ17_15890, JEQ17_19930, JEQ17_43355, JEQ17_49110.
* cis-4-Hydroxy-D-proline <=> 1-Pyrroline-4-hydroxy-2-carboxylate. cis-4-Hydroxy-D-proline + Acceptor <=> 1-Pyrroline-4-hydroxy-2-carboxylate + Reduced acceptor (R11428, EC 1.5.99.-). Catalysed by D-hydroxyproline dehydrogenase subunit beta: JEQ17_10500; D-hydroxyproline dehydrogenase subunit alpha: JEQ17_10490.
* 1-Pyrroline-4-hydroxy-2-carboxylate <=> 2,5-Dioxopentanoate. 1-Pyrroline-4-hydroxy-2-carboxylate + H2O <=> 2,5-Dioxopentanoate + Ammonia (R02280, EC 3.5.4.22). Catalysed by 1-pyrroline-4-hydroxy-2-carboxylate deaminase: JEQ17_10485.
* 2,5-Dioxopentanoate <=> 2-Oxoglutarate. 2,5-Dioxopentanoate + NADP+ + H2O <=> 2-Oxoglutarate + NADPH + H+ (R00264, EC 1.2.1.3). Catalysed by aldehyde dehydrogenase (NAD+): JEQ17_04005, JEQ17_18085, JEQ17_25940, JEQ17_32400, JEQ17_36645, JEQ17_44625.
* 1,6-Anhydro-N-acetyl-beta-muramate <=> N-Acetylmuramic acid 6-phosphate. ATP + 1,6-Anhydro-N-acetyl-beta-muramate + H2O <=> ADP + N-Acetylmuramic acid 6-phosphate (R12755, EC 2.7.1.170). Catalysed by anhydro-N-acetylmuramic acid kinase: JEQ17_09070.
* Prephenate <=> 3-(4-Hydroxyphenyl)pyruvate. Prephenate + NAD+ <=> 3-(4-Hydroxyphenyl)pyruvate + CO2 + NADH + H+ (R01728, EC 1.3.1.12). Catalysed by prephenate dehydrogenase: JEQ17_36250.
* Pectin <=> Pectate. Pectin + n H2O <=> n Methanol + Pectate (R02362, EC 3.1.1.11). Catalysed by pectinesterase: JEQ17_21740, JEQ17_35480, JEQ17_35500.
* 12,18-Didecarboxysiroheme <=> Fe-coproporphyrin III (R12001). Catalysed by Fe-coproporphyrin III synthase: JEQ17_48975.
* L-Arogenate <=> L-Phenylalanine. L-Arogenate <=> L-Phenylalanine + H2O + CO2 (R00691, EC 4.2.1.51). Catalysed by prephenate dehydratase: pheA.
* N-Acetyl-D-mannosamine <=> N-Acetylneuraminate. N-Acetylneuraminate + Orthophosphate <=> N-Acetyl-D-mannosamine + Phosphoenolpyruvate + H2O (R01804, EC 2.5.1.56). Catalysed by N-acetylneuraminate synthase: JEQ17_18230.
* L-Glutamate 5-semialdehyde <=> L-Glutamate. L-Glutamate 5-semialdehyde + NADP+ + H2O <=> L-Glutamate + NADPH + H+ (R13148, EC 1.2.1.88). Catalysed by 1-pyrroline-5-carboxylate dehydrogenase: pruA (JEQ17_14900).
* O-Acetyl-L-serine + Hydrogen sulfide <=> L-Cysteine. O-Acetyl-L-serine + Hydrogen sulfide <=> L-Cysteine + Acetate (R00897, EC 2.5.1.47). Catalysed by cysteine synthase: JEQ17_42575, JEQ17_42715.
* Hexadecanoic acid <=> Palmitoyl-CoA. ATP + Hexadecanoic acid + CoA <=> AMP + Palmitoyl-CoA + Diphosphate (R01280, EC 6.2.1.3). Catalysed by long-chain-fatty-acid---CoA ligase: JEQ17_04685, JEQ17_10135, JEQ17_26820, JEQ17_30095, JEQ17_31040, JEQ17_33805, JEQ17_36740, JEQ17_44265, JEQ17_45370.
